AGORA2 Helicobacter pylori R038b: Propanoate metabolism
Organism: Helicobacter pylori R038b
6 reactions and 8 genes.
Reactions are grouped by the subsystem they have in other AGORA2 strains.

1. Acetate Coenzyme A Ligase (ADP-Forming), EC 6.2.1.13
   ATP + CoA + Propionate => ADP + phosphate + Propanoyl-CoA  (cytoplasm)
   Genes: unknown gene and (OUM_RS04835 or WP_001175435.1)

2. S 2 Methyl 3 oxopropanoyl CoA pyruvate carboxyltransferase
   (S)-methylmalonyl-CoA(5-) + Pyruvate <=> Oxaloacetate + Propanoyl-CoA  (cytoplasm)
   Genes: WP_001124625.1 or OUM_RS04650

3. Malonyl CoA pyruvate carboxytransferase
   Malonyl-CoA + Pyruvate <=> Acetyl-CoA + Oxaloacetate  (cytoplasm)
   Genes: WP_001124625.1 or OUM_RS04650

4. ATP:branched-chain-fatty-acid 1-phosphotransferase
   ATP + H+ + Isobutyrate, 2-Methylpropanoate <=> 2-Methylpropanoyl phosphate + ADP  (cytoplasm)
   Genes: WP_000909616.1

5. (S)-Methylmalonyl-CoA hydrolase
   H2O + (S)-methylmalonyl-CoA(5-) <=> Methylmalonate + CoA + H+  (cytoplasm)
   Genes: OUM_RS07490

6. 3-Oxopropanoate:NADP+ oxidoreductase (decarboxylating, CoA-acetylating)
   CoA + 3-oxopropanoate + NADP+ <=> H+ + Malonyl-CoA + NADPH  (cytoplasm)
   Genes: OUM_RS08565 or WP_000860799.1